One subsystem of AGORA2 Escherichia coli KTE137, a genome-scale metabolic model of Escherichia coli KTE137, version 2.01: 16 reactions and 31 genes.

reaction | equation | compartment | EC | gene rule | PMID
2-Hydroxybutyrate:NAD+ Oxidoreductase | 2-Hydroxybutyrate + NAD+ <-> 2-Oxobutanoate + H+ + NADH | cytosol | 1.1.1.27 | WIY_RS04805 | -
2-Oxobutanoate formate lyase | 2-Oxobutanoate + CoA -> Formate + Propanoyl-CoA | cytosol | 2.3.1.54 | (WIY_RS07440 or WIY_RS18990 or WIY_RS02930) or WIY_RS07440 | -
2-Methylcitrate Synthase | H2O + Oxaloacetate + Propanoyl-CoA -> 2-methylcitrate(3-) + CoA + H+ | cytosol | 2.3.3.5 | (WIY_RS21315 or WP_001285915.1) or WIY_RS02630 | -
2-methylcitrate dehydratase | 2-methylcitrate(3-) -> (Z)-but-2-ene-1,2,3-tricarboxylate + H2O | cytosol | 4.2.1.79 | WIY_RS21310 or WP_001275885.1 | -
2-methylisocitrate dehydratase | (Z)-but-2-ene-1,2,3-tricarboxylate + H2O -> (2S,3R)-3-hydroxybutane-1,2,3-tricarboxylate | cytosol | 4.2.1.99 | - | -
methylisocitrate lyase | (2S,3R)-3-hydroxybutane-1,2,3-tricarboxylate <-> Pyruvate + Succinate | cytosol | 4.1.3.30 | WP_000052186.1 or WIY_RS21320 | -
Malonyl CoA pyruvate carboxytransferase | Malonyl-CoA + Pyruvate <-> Acetyl-CoA + Oxaloacetate | cytosol | - | WIY_RS01310 | -
S 2 Methyl 3 oxopropanoyl CoA pyruvate carboxyltransferase | (S)-methylmalonyl-CoA(5-) + Pyruvate <-> Oxaloacetate + Propanoyl-CoA | cytosol | - | WIY_RS01310 | -
Propanoyl-CoA:acetyl-CoA C-acyltransferase | choloyl-CoA(4-) + Propanoyl-CoA <-> 3alpha,7alpha,12alpha-trihydroxy-24-oxo-5beta-cholestan-26-oyl-CoA(4-) + CoA | cytosol | - | WP_024189560.1 or WIY_RS21290 | -
Phosphate acetyltransferase | phosphate + Propanoyl-CoA -> CoA + Propanoyl phosphate | cytosol | 2.3.1.8 | WP_000086709.1 or WIY_RS11510 or WP_000584522.1 | -
Propionate kinase | ADP + Propanoyl phosphate <-> ATP + Propionate | cytosol | 2.7.2.1 | (WIY_RS11515 or WIY_RS07435 or WP_000095707.1) or (WP_001298325.1 or WIY_RS07435) or (WP_001298325.1 or WIY_RS07435) | -
Acetate Coenzyme A Ligase (ADP-Forming) | ATP + CoA + Propionate -> ADP + phosphate + Propanoyl-CoA | cytosol | 6.2.1.13 | (WIY_RS02240 or WP_001617385.1) and (WP_000010237.1 or WIY_RS21305) | -
Acetyl Coenzyme A Synthase (Propionate) | ATP + CoA + Propionate -> AMP + Propanoyl-CoA + Diphosphate | cytosol | 6.2.1.17 | WP_000010237.1 or WIY_RS21305 | -
3-Hydroxypropionate Dehydrogenase | 3-hydroxypropionate + NAD+ <-> H+ + 3-oxopropanoate + NADH | cytosol | 1.1.1.59 | WIY_RS15700 | -
3-Oxopropanoate:NADP+ oxidoreductase (decarboxylating, CoA-acetylating) | CoA + 3-oxopropanoate + NADP+ <-> H+ + Malonyl-CoA + NADPH | cytosol | - | WP_001289179.1 or WP_000799949.1 or WIY_RS05885 | -
Acetoacetyl Coenzyme A:Acetate Coa-Transferase | Acetoacetate + ATP + CoA -> Acetoacetyl-CoA + AMP + Diphosphate | cytosol | 6.2.1.16 | (WIY_RS14585 or WP_001443143.1) and unknown gene | -

Genes: WIY_RS04805, WIY_RS15700, WIY_RS14585, WP_001443143.1, WIY_RS02240, WP_001617385.1, WP_000010237.1, WIY_RS21305, WIY_RS01310, WIY_RS21310, WP_001275885.1, WP_000052186.1, WIY_RS21320, WIY_RS21315, WP_001285915.1, WIY_RS02630, WP_001289179.1, WP_000799949.1, WIY_RS05885, WIY_RS07440, WIY_RS18990, WIY_RS02930, WIY_RS11515, WIY_RS07435, WP_000095707.1, WP_001298325.1, WP_024189560.1, WIY_RS21290, WP_000086709.1, WIY_RS11510, WP_000584522.1

Subsystem: Propanoate metabolism